One subsystem of GCA_000012845.1 (dienerlab/2026_strain_course), a genome-scale metabolic model of an organism or community that the file does not name: 8 reactions and 9 genes.

1. ATP:L-aspartate 4-phosphotransferase, EC 2.7.2.4
   ATP + L-Aspartate <-> ADP + 4-Phospho-L-aspartate  (cytosol)
   Genes: CP000140_1_261 or CP000140_1_3976

2. L-Aspartate-4-semialdehyde:NADP+ oxidoreductase (phosphorylating), EC 1.2.1.11
   Phosphate + NADP + L-Aspartate4-semialdehyde <-> H+ + NADPH + 4-Phospho-L-aspartate  (cytosol)
   Genes: CP000140_1_3295

3. L-Aspartate-4-semialdehyde hydro-lyase (adding pyruvate and cyclizing), EC 4.3.3.7
   Pyruvate + L-Aspartate4-semialdehyde -> H+ + H2O + (2S,4S)-4-Hydroxy-2,3,4,5-tetrahydrodipicolinate  (cytosol)
   Genes: CP000140_1_798

4. 2,3,4,5-Tetrahydrodipicolinate:NAD+ oxidoreductase, EC 1.17.1.8
   H+ + NADH + (2S,4S)-4-Hydroxy-2,3,4,5-tetrahydrodipicolinate -> H2O + NAD + tetrahydrodipicolinate  (cytosol)
   Genes: CP000140_1_2868

5. LL-2,6-diaminoheptanedioate:2-oxoglutarate aminotransferase, EC 2.6.1.83
   2-Oxoglutarate + LL-2,6-Diaminopimelate <-> H+ + H2O + L-Glutamate + tetrahydrodipicolinate  (cytosol)
   Genes: CP000140_1_1397 or CP000140_1_328

6. 2,3,4,5-Tetrahydrodipicolinate:NADP+ oxidoreductase, EC 1.17.1.8
   H+ + NADPH + (2S,4S)-4-Hydroxy-2,3,4,5-tetrahydrodipicolinate -> H2O + NADP + tetrahydrodipicolinate  (cytosol)
   Genes: CP000140_1_2868

7. LL-2,6-Diaminoheptanedioate 2-epimerase, EC 5.1.1.7
   LL-2,6-Diaminopimelate <-> meso-2,6-Diaminopimelate  (cytosol)
   Genes: CP000140_1_329

8. meso-2,6-diaminoheptanedioate carboxy-lyase (L-lysine-forming), EC 4.1.1.20
   H+ + meso-2,6-Diaminopimelate -> CO2 + L-Lysine  (cytosol)
   Genes: CP000140_1_2049

Genes: CP000140_1_2049, CP000140_1_261, CP000140_1_3976, CP000140_1_3295, CP000140_1_798, CP000140_1_329, CP000140_1_2868, CP000140_1_1397, CP000140_1_328

Subsystem: L-lysine biosynthesis VI